Phospholipid Biosynthesis CL(15:0cycw5/19:0cycw7/16:1(9Z)/16:1(9Z)) (SMP0001207, PW001191)

Organism: Escherichia coli
Category: Metabolite Pathway / Metabolic

Summary
Phospholipids are membrane components in E. coli. The major phospholipids of E. coli are phosphatidylethanolamine, phosphatidylglycerol, and cardiolipin. All phospholipids contain sn-glycerol-3-phosphate esterified with fatty acids at the sn-1 and sn-2 positions. The reaction starts from a glycerone phosphate (dihydroxyacetone phosphate) produced in glycolysis. The glycerone phosphate is transformed into an sn-glycerol 3-phosphate (glycerol 3 phosphate) by NADPH-driven glycerol-3-phosphate dehydrogenase. sn-Glycerol 3-phosphate is transformed to a 1-acyl-sn-glycerol 3-phosphate (lysophosphatidic acid). This can be achieved by an sn-glycerol-3-phosphate acyltransferase that interacts either with a long-chain acyl-CoA or with an acyl-[acp]. The 1-acyl-sn-glycerol 3-phosphate is transformed into a 1,2-diacyl-sn-glycerol 3-phosphate (phosphatidic acid) through a 1-acylglycerol-3-phosphate O-acyltransferase. This compound is then converted into a CPD-diacylglycerol through a CTP phosphatidate cytididyltransferase. CPD-diacylglycerol can be transformed either into an L-1-phosphatidylserine or an L-1-phosphatidylglycerol-phosphate through a phosphatidylserine synthase or a phosphatidylglycerophosphate synthase, respectively. The L-1-phosphatidylserine transforms into L-1-phosphatidylethanolamine through a phosphatidylserine decarboxylase. On the other hand, L-1-phosphatidylglycerol-phosphate gets transformed into an L-1-phosphatidyl-glycerol through a phosphatidylglycerophosphatase. These 2 products combine to produce a cardiolipin and an ethanolamine. The L-1 phosphatidyl-glycerol can also interact with cardiolipin synthase resulting in a glycerol and a cardiolipin.

Proteins
1-acyl-sn-glycerol-3-phosphate acyltransferase (plsC, P26647); Cardiolipin synthase (clsA, P0A6H8); Glycerol-3-phosphate dehydrogenase [NAD(P)+] (gpsA, P0A6S7); Phosphatidylglycerophosphatase A (pgpA, P18200); CDP-diacylglycerol--serine O-phosphatidyltransferase (pssA, P23830); Putative cardiolipin synthase ybhO (clsB, P0AA84); Acyl carrier protein (acpP, P0A6A8); Glycerol-3-phosphate acyltransferase (plsB, P0A7A7); CDP-diacylglycerol--glycerol-3-phosphate 3-phosphatidyltransferase (pgsA, P0ABF8); cardiolipin synthase c (clsC, P75919); Phosphatidate cytidylyltransferase (cdsA, P0ABG1); Phosphatidylserine decarboxylase proenzyme (psd, P0A8K1); Phosphatidylglycerophosphatase B (pgpB, P0A924)

Metabolites
CDP-DG(19:1(9Z)/18:1(9Z)); CL(15:0cyclo/19:0cycv8c/16:1(9Z)/16:1(9Z)); CL(16:1(9Z)/16:1(9Z)/16:1(9Z)/16:1(9Z)); Carbon dioxide; Coenzyme A; Cytidine monophosphate; Cytidine triphosphate; DG(19:1(9Z)/18:1(9Z)/0:0); Dihydroxyacetone phosphate; Ethanolamine; Glycerol; Glycerol 3-phosphate; Hydrogen Ion; Hydrogen ion; L-Serine; LPA(18:1(9Z)/0:0); NADP; NADPH; Octadecenoyl-CoA (N-C18:1CoA); PE(15:0/19:iso); PG(16:1(9Z)/16:1(9Z)); PGP(16:1(9Z)/16:1(9Z)); PGP(18:1(9Z)/18:1(9Z)); PS(15:0/19:iso); PS(19:iso/18:1(9Z)); Phosphate; Pyrophosphate; Stearoyl-CoA; Water

Reactions
1. Dihydroxyacetone phosphate + Hydrogen Ion + NADPH => NADP + Glycerol 3-phosphate; enzyme: glycerol-3-phosphate dehydrogenase (aerobic) (gpsA); EC 1.1.1.94
2. Acyl carrier protein (acpP) + Glycerol 3-phosphate => Acyl carrier protein (acpP) + LPA(18:1(9Z)/0:0); enzyme: Glycerol-3-phosphate acyltransferase (plsB)
3. LPA(18:1(9Z)/0:0) + Stearoyl-CoA => Coenzyme A + DG(19:1(9Z)/18:1(9Z)/0:0); enzyme: 1-acyl-sn-glycerol-3-phosphate acyltransferase (plsC)
4. Cytidine triphosphate + Hydrogen Ion + DG(19:1(9Z)/18:1(9Z)/0:0) => CDP-DG(19:1(9Z)/18:1(9Z)) + Pyrophosphate; enzyme: Phosphatidate cytidylyltransferase (cdsA)
5. CDP-DG(19:1(9Z)/18:1(9Z)) + Glycerol 3-phosphate => Cytidine monophosphate + Hydrogen Ion + PGP(18:1(9Z)/18:1(9Z)); enzyme: CDP-diacylglycerol--glycerol-3-phosphate 3-phosphatidyltransferase (pgsA)
6. CDP-DG(19:1(9Z)/18:1(9Z)) + L-Serine => Cytidine monophosphate + Hydrogen Ion + PS(19:iso/18:1(9Z)); enzyme: CDP-diacylglycerol--serine O-phosphatidyltransferase (pssA)
7. Acyl carrier protein (acpP) + LPA(18:1(9Z)/0:0) => Acyl carrier protein (acpP) + DG(19:1(9Z)/18:1(9Z)/0:0); enzyme: 1-acyl-sn-glycerol-3-phosphate acyltransferase (plsC)
8. Octadecenoyl-CoA (N-C18:1CoA) + Glycerol 3-phosphate => Coenzyme A + LPA(18:1(9Z)/0:0); enzyme: Glycerol-3-phosphate acyltransferase (plsB)
9. Hydrogen ion + PS(15:0/19:iso) => PE(15:0/19:iso) + Carbon dioxide; enzyme: Phosphatidylserine decarboxylase proenzyme (psd)
10. PGP(16:1(9Z)/16:1(9Z)) + Water => PG(16:1(9Z)/16:1(9Z)) + Phosphate; enzyme: phosphatidylglycerophosphatase (pgpB, pgpA)
11. 2 PG(16:1(9Z)/16:1(9Z)) => Glycerol + CL(16:1(9Z)/16:1(9Z)/16:1(9Z)/16:1(9Z)); enzyme: cardiolipin synthase (clsB, clsA)
12. PE(15:0/19:iso) + PG(16:1(9Z)/16:1(9Z)) => Ethanolamine + CL(15:0cyclo/19:0cycv8c/16:1(9Z)/16:1(9Z)); enzyme: cardiolipin synthase c (clsC)

Linked pathways
glycolysis and pyruvate dehydrogenase (SMP00807)

References
PMID 26443744, PMID 8041620, PMID 9278503, PMID 16738553, PMID 10074094, PMID 6251087, PMID 6997313, PMID 1557036, PMID 2995358, PMID 2002065, PMID 9205837, PMID 3042771, PMID 7610040, PMID 3003065, PMID 8195097, PMID 9097040, PMID 2846511, PMID 8940025